# Cardiolipin Biosynthesis CL(i-14:0/i-15:0/i-17:0/i-19:0) (SMP0062832, PW063788)

Organism: Homo sapiens
Category: Disease

## Reactions and transport
1. NADH + Dihydroxyacetone phosphate + Hydrogen Ion => NAD + Glycerol 3-phosphate; enzyme: Glycerol-3-phosphate dehydrogenase [NAD(+)], cytoplasmic (GPD1)
2. Isotetradecanoyl-CoA + Glycerol 3-phosphate => Coenzyme A + LPA(i-14:0/0:0); enzyme: Glycerol-3-phosphate acyltransferase 1, mitochondrial (GPAM)
3. LPA(i-14:0/0:0) + Isopentadecanoyl-CoA => Coenzyme A + PA(i-14:0/i-15:0); enzyme: 1-acyl-sn-glycerol-3-phosphate acyltransferase epsilon (AGPAT5)
4. Cytidine triphosphate + PA(i-14:0/i-15:0) => CDP-DG(i-14:0/i-15:0) + Pyrophosphate; enzyme: Phosphatidate cytidylyltransferase 2 (CDS2); EC 2.7.7.41
5. CDP-DG(i-14:0/i-15:0) + Glycerol 3-phosphate => PGP(i-14:0/i-15:0) + Cytidine monophosphate; enzyme: CDP-diacylglycerol--glycerol-3-phosphate 3-phosphatidyltransferase, mitochondrial (PGS1); EC 2.7.8.5
6. PGP(i-14:0/i-15:0) + Water => PG(i-14:0/i-15:0) + Phosphate; enzyme: Phosphatidylglycerophosphatase and protein-tyrosine phosphatase 1 (PTPMT1)
7. PG(i-14:0/i-15:0) + CDP-DG(i-17:0/i-19:0) => Cytidine monophosphate + CL(i-14:0/i-15:0/i-17:0/i-19:0); enzyme: Cardiolipin synthase (CRLS1)

## Linked pathways
Glycolysis via Dihydroxyacetone phosphate

## Proteins
Phosphatidate cytidylyltransferase 2 (CDS2, O95674); Cardiolipin synthase (CRLS1, Q9UJA2); CDP-diacylglycerol--glycerol-3-phosphate 3-phosphatidyltransferase, mitochondrial (PGS1, Q32NB8); Glycerol-3-phosphate acyltransferase 1, mitochondrial (GPAM, Q9HCL2); Glycerol-3-phosphate dehydrogenase [NAD(+)], cytoplasmic (GPD1, P21695); Phosphatidylglycerophosphatase and protein-tyrosine phosphatase 1 (PTPMT1, Q8WUK0); 1-acyl-sn-glycerol-3-phosphate acyltransferase epsilon (AGPAT5, Q9NUQ2)

## Metabolites
CDP-DG(i-14:0/i-15:0); CDP-DG(i-17:0/i-19:0); CL(i-14:0/i-15:0/i-17:0/i-19:0); Coenzyme A; Cytidine monophosphate; Cytidine triphosphate; Dihydroxyacetone phosphate; Glycerol 3-phosphate; Hydrogen Ion; Isopentadecanoyl-CoA; Isotetradecanoyl-CoA; LPA(i-14:0/0:0); NAD; NADH; PA(i-14:0/i-15:0); PG(i-14:0/i-15:0); PGP(i-14:0/i-15:0); Phosphate; Pyrophosphate; Water

## Summary
Cardiolipin (CL) is an important component of the inner mitochondrial membrane where it constitutes about 20% of the total lipid composition. It is essential for the optimal function of numerous enzymes that are involved in mitochondrial energy metabolism. (Wikipedia) Cardiolipin biosynthesis occurs mainly in the mitochondria, but there also exists an alternative synthesis route for CDP-diacylglycerol that takes place in the endoplasmic reticulum. This second route may supplement this pathway. All membrane-localized enzymes are coloured dark green in the image. First, dihydroxyacetone phosphate (or glycerone phosphate) from glycolysis is used by the cytosolic enzyme glycerol-3-phosphate dehydrogenase [NAD(+)] to synthesize sn-glycerol 3-phosphate. Second, the mitochondrial outer membrane enzyme glycerol-3-phosphate acyltransferase esterifies an acyl-group to the sn-1 position of sn-glycerol 3-phosphate to form 1-acyl-sn-glycerol 3-phosphate (lysophosphatidic acid or LPA). Third, the enzyme 1-acyl-sn-glycerol-3-phosphate acyltransferase converts LPA into phosphatidic acid (PA or 1,2-diacyl-sn-glycerol 3-phosphate) by esterifying an acyl-group to the sn-2 position of the glycerol backbone. PA is then transferred to the inner mitochondrial membrane to continue cardiolipin synthesis. Fourth, magnesium-dependent phosphatidate cytidylyltransferase catalyzes the conversion of PA into CDP-diacylglycerol. Fifth, CDP-diacylglycerol--glycerol-3-phosphate 3-phosphatidyltransferase synthesizes phosphatidylglycerophosphate (PGP). Sixth, phosphatidylglycerophosphatase and protein-tyrosine phosphatase dephosphorylates PGP to form phosphatidylglycerol (PG). Last, cardiolipin synthase catalyzes the synthesis of cardiolipin by transferring a phosphatidyl group from a second CDP-diacylglycerol to PG. It requires a divalent metal cation cofactor. Newly synthesized cardiolipins undergo remodeling, a process carried out by the enzyme tafazzin. A mutated tafazzin gene disrupts this post-synthetic remodeling and causes Barth syndrome (BTHS), an X-linked human disease (PMID: 16973164). BTHS patients seem to lack acyl specificity and consequently, many potential cardiolipin species can exist (PMID: 16226238).

## References
PMID 16678169, PMID 21173190, PMID 22409430, PMID 18238778, PMID 16460752, PMID 24549054, PMID 7772607, PMID 14702039, PMID 17974005